Transport, Inner Membrane in Acetivibrio ethanolgignens ACET 33324
Subsystem of EMBL GEMs Acetivibrio ethanolgignens ACET 33324, a genome-scale metabolic model of Acetivibrio ethanolgignens ACET 33324. It holds 90 reactions and 25 genes.
The model file names no subsystems; reactions are grouped by the subsystem or pathway that their identifiers have in BiGG, VMH, KEGG or MetaCyc, so a group may be only a fragment of its pathway.

1. 1,2 diacylglycerol transport via flipping (periplasm to cytoplasm, n-C12:0)
   1,2-Diacyl-sn-glycerol (didodecanoyl, n-C12:0) [periplasm] => 1,2-Diacyl-sn-glycerol (didodecanoyl, n-C12:0) [cytosol]

2. 1,2 diacylglycerol transport via flipping (periplasm to cytoplasm, n-C14:0)
   1,2-Diacyl-sn-glycerol (ditetradecanoyl, n-C14:0) [periplasm] => 1,2-Diacyl-sn-glycerol (ditetradecanoyl, n-C14:0) [cytosol]

3. 1,2 diacylglycerol transport via flipping (periplasm to cytoplasm, n-C14:1)
   1,2-Diacyl-sn-glycerol (ditetradec-7-enoyl, n-C14:1) [periplasm] => 1,2-Diacyl-sn-glycerol (ditetradec-7-enoyl, n-C14:1) [cytosol]

4. 1,2 diacylglycerol transport via flipping (periplasm to cytoplasm, n-C16:0)
   1,2-Diacyl-sn-glycerol (dihexadecanoyl, n-C16:0) [periplasm] => 1,2-Diacyl-sn-glycerol (dihexadecanoyl, n-C16:0) [cytosol]

5. 1,2 diacylglycerol transport via flipping (periplasm to cytoplasm, n-C16:1)
   1,2-Diacyl-sn-glycerol (dihexadec-9-enoyl, n-C16:1) [periplasm] => 1,2-Diacyl-sn-glycerol (dihexadec-9-enoyl, n-C16:1) [cytosol]

6. 1,2 diacylglycerol transport via flipping (periplasm to cytoplasm, n-C18:0)
   1,2-Diacyl-sn-glycerol (dioctadecanoyl, n-C18:0) [periplasm] => 1,2-Diacyl-sn-glycerol (dioctadecanoyl, n-C18:0) [cytosol]

7. 1,2 diacylglycerol transport via flipping (periplasm to cytoplasm, n-C18:1)
   1,2-Diacyl-sn-glycerol (dioctadec-11-enoyl, n-C18:1) [periplasm] => 1,2-Diacyl-sn-glycerol (dioctadec-11-enoyl, n-C18:1) [cytosol]

8. 2-Acyl-sn-glycero-3-phosphatidate (n-C12:0) transporter via facilitated diffusion (periplasm)
   2-dodecanoyl-sn-glycerol 3-phosphate [periplasm] => 2-dodecanoyl-sn-glycerol 3-phosphate [cytosol]

9. 2-Acyl-sn-glycero-3-phosphatidate (n-C16:1) transporter via facilitated diffusion (periplasm)
   2-hexadec-9-enoyl-sn-glycerol 3-phosphate [periplasm] => 2-hexadec-9-enoyl-sn-glycerol 3-phosphate [cytosol]

10. 2-Acyl-sn-glycero-3-phosphatidate (n-C18:0) transporter via facilitated diffusion (periplasm)
   2-octadecanoyl-sn-glycerol 3-phosphate [periplasm] => 2-octadecanoyl-sn-glycerol 3-phosphate [cytosol]

11. 2-Acyl-sn-glycero-3-phosphoethanolamine (n-C12:0) transporter via facilitated diffusion (periplasm)
   2-Acyl-sn-glycero-3-phosphoethanolamine (n-C12:0) [periplasm] => 2-Acyl-sn-glycero-3-phosphoethanolamine (n-C12:0) [cytosol]

12. 2-Acyl-sn-glycero-3-phosphoethanolamine (n-C14:1) transporter via facilitated diffusion (periplasm)
   2-Acyl-sn-glycero-3-phosphoethanolamine (n-C14:1) [periplasm] => 2-Acyl-sn-glycero-3-phosphoethanolamine (n-C14:1) [cytosol]

13. 2-Acyl-sn-glycero-3-phosphoethanolamine (n-C16:0) transporter via facilitated diffusion (periplasm)
   2-Acyl-sn-glycero-3-phosphoethanolamine (n-C16:0) [periplasm] => 2-Acyl-sn-glycero-3-phosphoethanolamine (n-C16:0) [cytosol]

14. 2-Acyl-sn-glycero-3-phosphoethanolamine (n-C18:0) transporter via facilitated diffusion (periplasm)
   2-Acyl-sn-glycero-3-phosphoethanolamine (n-C18:0) [periplasm] => 2-Acyl-sn-glycero-3-phosphoethanolamine (n-C18:0) [cytosol]

15. 2-Acyl-sn-glycero-3-phosphoglycerol (n-C16:0) transporter via facilitated diffusion (periplasm)
   2-Acyl-sn-glycero-3-phosphoglycerol (n-C16:0) [periplasm] => 2-Acyl-sn-glycero-3-phosphoglycerol (n-C16:0) [cytosol]

16. N-Acetyl-D-glucosamine transport via PEP:Pyr PTS  (periplasm)
   Phosphoenolpyruvate [cytosol] + N-Acetyl-D-glucosamine [periplasm] => N-Acetyl-D-glucosamine 6-phosphate [cytosol] + Pyruvate [cytosol]
   Genes: WP_058352788.1 and WP_058353477.1

17. Pyruvate reversible transport via proton symport (periplasm)
   H+ [periplasm] + Pyruvate [periplasm] <=> H+ [cytosol] + Pyruvate [cytosol]

18. Acetate reversible transport via proton symport (periplasm)
   Acetate [periplasm] + H+ [periplasm] <=> Acetate [cytosol] + H+ [cytosol]

19. Adenine transport via proton symport (reversible) (periplasm)
   Adenine [periplasm] + H+ [periplasm] <=> Adenine [cytosol] + H+ [cytosol]
   Genes: WP_058351651.1 or WP_058352287.1

20. D-alanyl-D-alanine (DalaDala) transport via ABC system (periplasm)
   ATP [cytosol] + H2O [cytosol] + D-Alanyl-D-alanine [periplasm] => ADP [cytosol] + D-Alanyl-D-alanine [cytosol] + H+ [cytosol] + Phosphate [cytosol]

21. L-ascorbate transport via PEP:Pyr PTS (periplasm)
   Phosphoenolpyruvate [cytosol] + L-Ascorbate [periplasm] => L-ascorbate-6-phosphate [cytosol] + Pyruvate [cytosol]

22. Butanol transport via proton symport (periplasm)
   H+ [periplasm] + Butanol [periplasm] <=> H+ [cytosol] + Butanol [cytosol]

23. Butyrate transport via proton symport, reversible (periplasm)
   Butyrate (n-C4:0) [periplasm] + H+ [periplasm] <=> Butyrate (n-C4:0) [cytosol] + H+ [cytosol]

24. CO2 transporter via diffusion (periplasm)
   CO2 [periplasm] <=> CO2 [cytosol]
   Genes: none (spontaneous)

25. Ethanol reversible transport via diffusion (periplasm)
   Ethanol [periplasm] <=> Ethanol [cytosol]
   Genes: none (spontaneous)

26. Iron (II) transport via ABC system (GTP) (periplasm)
   GTP [cytosol] + H2O [cytosol] + Fe2+ [periplasm] => Fe2+ [cytosol] + GDP [cytosol] + H+ [cytosol] + Phosphate [cytosol]
   Genes: WP_058351809.1

27. Iron (III) transport via ABC system (GTP) (periplasm)
   GTP [cytosol] + H2O [cytosol] + Fe3+ [periplasm] => Fe3+ [cytosol] + GDP [cytosol] + H+ [cytosol] + Phosphate [cytosol]
   Genes: WP_058351809.1

28. Enterochelin transport2 via ABC system periplasm
   ATP [cytosol] + Enterochelin [cytosol] + H2O [cytosol] => ADP [cytosol] + H+ [cytosol] + Phosphate [cytosol] + Enterochelin [periplasm]
   Genes: WP_083504373.1

29. D-galactose transport via ABC system (periplasm), EC 3.6.3.17
   ATP [cytosol] + H2O [cytosol] + D-Galactose [periplasm] => ADP [cytosol] + D-Galactose [cytosol] + H+ [cytosol] + Phosphate [cytosol]
   Genes: (WP_058352404.1 and WP_058352405.1 and WP_058353086.1) or (WP_058352404.1 and WP_058353080.1 and WP_058353086.1)

30. D-galacturonate transport via proton symport, reversible (periplasm)
   D-Galacturonate [periplasm] + H+ [periplasm] <=> D-Galacturonate [cytosol] + H+ [cytosol]

31. D-glucose transport via ABC system (periplasm), EC 3.6.3.17
   ATP [cytosol] + H2O [cytosol] + D-Glucose [periplasm] => ADP [cytosol] + D-Glucose [cytosol] + H+ [cytosol] + Phosphate [cytosol]
   Genes: (WP_058352404.1 and WP_058352405.1 and WP_058353086.1) or (WP_058352404.1 and WP_058353080.1 and WP_058353086.1)

32. D-glucuronate transport via proton symport, reversible (periplasm)
   D-Glucuronate [periplasm] + H+ [periplasm] <=> D-Glucuronate [cytosol] + H+ [cytosol]

33. Glycerol transport via channel (periplasm)
   Glycerol [cytosol] <=> Glycerol [periplasm]
   Genes: none (spontaneous)

34. Guanine transport in via proton symport (periplasm)
   Guanine [periplasm] + H+ [periplasm] => Guanine [cytosol] + H+ [cytosol]
   Genes: WP_058351651.1 or WP_058352287.1

35. H2O transport via diffusion (periplasm)
   H2O [periplasm] <=> H2O [cytosol]
   Genes: none (spontaneous)

36. Hydrogen transport diffusion (periplasm)
   H2 [periplasm] <=> H2 [cytosol]
   Genes: none (spontaneous)

37. Hypoxanthine transport in via proton symport (periplasm)
   H+ [periplasm] + Hypoxanthine [periplasm] => H+ [cytosol] + Hypoxanthine [cytosol]
   Genes: WP_058352287.1

38. L-isoleucine transport via ABC system (periplasm)
   ATP [cytosol] + H2O [cytosol] + L-Isoleucine [periplasm] => ADP [cytosol] + H+ [cytosol] + L-Isoleucine [cytosol] + Phosphate [cytosol]
   Genes: WP_058351458.1 and WP_058351461.1 and WP_058352663.1 and WP_058352664.1 and WP_058352759.1

39. L-alanyl-L-glutamate transport in via proton symport (periplasm)
   L-alanine-L-glutamate [periplasm] + H+ [periplasm] => L-alanine-L-glutamate [cytosol] + H+ [cytosol]
   Genes: WP_058353226.1

40. L-leucine transport via ABC system (periplasm)
   ATP [cytosol] + H2O [cytosol] + L-Leucine [periplasm] => ADP [cytosol] + H+ [cytosol] + L-Leucine [cytosol] + Phosphate [cytosol]
   Genes: WP_058351458.1 and WP_058351461.1 and WP_058352663.1 and WP_058352664.1 and WP_058352759.1

41. L-lysine transport in via proton symport (periplasm)
   H+ [periplasm] + L-Lysine [periplasm] => H+ [cytosol] + L-Lysine [cytosol]

42. Methanol reversible transport via diffusion (periplasm)
   Methanol [periplasm] <=> Methanol [cytosol]
   Genes: none (spontaneous)

43. Oxalate:Formate antiporter (periplasm)
   Formate [cytosol] + Oxalate [periplasm] <=> Oxalate [cytosol] + Formate [periplasm]

44. Phosphatidate transport via ABC system (n-C14:0, periplasm)
   ATP [cytosol] + H2O [cytosol] + 1,2-ditetradecanoyl-sn-glycerol 3-phosphate [cytosol] => ADP [cytosol] + H+ [cytosol] + Phosphate [cytosol] + 1,2-ditetradecanoyl-sn-glycerol 3-phosphate [periplasm]
   Genes: WP_058352436.1 or WP_058353735.1

45. Phosphatidate transport via ABC system (n-C14:1, periplasm)
   ATP [cytosol] + H2O [cytosol] + 1,2-ditetradec-7-enoyl-sn-glycerol 3-phosphate [cytosol] => ADP [cytosol] + H+ [cytosol] + Phosphate [cytosol] + 1,2-ditetradec-7-enoyl-sn-glycerol 3-phosphate [periplasm]
   Genes: WP_058352436.1 or WP_058353735.1

46. Phosphatidate transport via ABC system (n-C16:0, periplasm)
   ATP [cytosol] + H2O [cytosol] + 1,2-dihexadecanoyl-sn-glycerol 3-phosphate [cytosol] => ADP [cytosol] + H+ [cytosol] + Phosphate [cytosol] + 1,2-dihexadecanoyl-sn-glycerol 3-phosphate [periplasm]
   Genes: WP_058352436.1 or WP_058353735.1

47. Phosphatidate transport via ABC system (n-C16:1, periplasm)
   ATP [cytosol] + H2O [cytosol] + 1,2-dihexadec-9-enoyl-sn-glycerol 3-phosphate [cytosol] => ADP [cytosol] + H+ [cytosol] + Phosphate [cytosol] + 1,2-dihexadec-9-enoyl-sn-glycerol 3-phosphate [periplasm]
   Genes: WP_058352436.1 or WP_058353735.1

48. Phosphatidate transport via ABC system (n-C18:0, periplasm)
   ATP [cytosol] + H2O [cytosol] + 1,2-dioctadecanoyl-sn-glycerol 3-phosphate [cytosol] => ADP [cytosol] + H+ [cytosol] + Phosphate [cytosol] + 1,2-dioctadecanoyl-sn-glycerol 3-phosphate [periplasm]
   Genes: WP_058352436.1 or WP_058353735.1

49. Phosphatidate transport via ABC system (n-C18:1, periplasm)
   ATP [cytosol] + H2O [cytosol] + 1,2-dioctadec-11-enoyl-sn-glycerol 3-phosphate [cytosol] => ADP [cytosol] + H+ [cytosol] + Phosphate [cytosol] + 1,2-dioctadec-11-enoyl-sn-glycerol 3-phosphate [periplasm]
   Genes: WP_058352436.1 or WP_058353735.1

50. Phosphatidylethanolamine transport via ABC system (n-C12:0, periplasm)
   ATP [cytosol] + H2O [cytosol] + Phosphatidylethanolamine (didodecanoyl, n-C12:0) [cytosol] => ADP [cytosol] + H+ [cytosol] + Phosphate [cytosol] + Phosphatidylethanolamine (didodecanoyl, n-C12:0) [periplasm]
   Genes: WP_058352436.1 or WP_058353735.1

51. Phosphatidylethanolamine transport via ABC system (n-C14:0, periplasm)
   ATP [cytosol] + H2O [cytosol] + Phosphatidylethanolamine (ditetradecanoyl, n-C14:0) [cytosol] => ADP [cytosol] + H+ [cytosol] + Phosphate [cytosol] + Phosphatidylethanolamine (ditetradecanoyl, n-C14:0) [periplasm]
   Genes: WP_058352436.1 or WP_058353735.1

52. Phosphatidylethanolamine transport via ABC system (n-C14:1, periplasm)
   ATP [cytosol] + H2O [cytosol] + Phosphatidylethanolamine (ditetradec-7-enoyl, n-C14:1) [cytosol] => ADP [cytosol] + H+ [cytosol] + Phosphate [cytosol] + Phosphatidylethanolamine (ditetradec-7-enoyl, n-C14:1) [periplasm]
   Genes: WP_058352436.1 or WP_058353735.1

53. Phosphatidylethanolamine transport via ABC system (n-C16:0, periplasm)
   ATP [cytosol] + H2O [cytosol] + Phosphatidylethanolamine (dihexadecanoyl, n-C16:0) [cytosol] => ADP [cytosol] + H+ [cytosol] + Phosphate [cytosol] + Phosphatidylethanolamine (dihexadecanoyl, n-C16:0) [periplasm]
   Genes: WP_058352436.1 or WP_058353735.1

54. Phosphatidylethanolamine transport via ABC system (n-C18:0, periplasm)
   ATP [cytosol] + H2O [cytosol] + Phosphatidylethanolamine (dioctadecanoyl, n-C18:0) [cytosol] => ADP [cytosol] + H+ [cytosol] + Phosphate [cytosol] + Phosphatidylethanolamine (dioctadecanoyl, n-C18:0) [periplasm]
   Genes: WP_058352436.1 or WP_058353735.1

55. Phosphatidylethanolamine transport via ABC system (n-C18:1, periplasm)
   ATP [cytosol] + H2O [cytosol] + Phosphatidylethanolamine (dioctadec-11-enoyl, n-C18:1) [cytosol] => ADP [cytosol] + H+ [cytosol] + Phosphate [cytosol] + Phosphatidylethanolamine (dioctadec-11-enoyl, n-C18:1) [periplasm]
   Genes: WP_058352436.1 or WP_058353735.1

56. Phosphatidylglycerol transport via ABC system (n-C12:0, periplasm)
   ATP [cytosol] + H2O [cytosol] + Phosphatidylglycerol (didodecanoyl, n-C12:0) [cytosol] => ADP [cytosol] + H+ [cytosol] + Phosphate [cytosol] + Phosphatidylglycerol (didodecanoyl, n-C12:0) [periplasm]
   Genes: WP_058352436.1 or WP_058353735.1

57. Phosphatidylglycerol transport via ABC system (n-C14:0, periplasm)
   ATP [cytosol] + H2O [cytosol] + Phosphatidylglycerol (ditetradecanoyl, n-C14:0) [cytosol] => ADP [cytosol] + H+ [cytosol] + Phosphate [cytosol] + Phosphatidylglycerol (ditetradecanoyl, n-C14:0) [periplasm]
   Genes: WP_058352436.1 or WP_058353735.1

58. Phosphatidylglycerol transport via ABC system (n-C14:1, periplasm)
   ATP [cytosol] + H2O [cytosol] + Phosphatidylglycerol (ditetradec-7-enoyl, n-C14:1) [cytosol] => ADP [cytosol] + H+ [cytosol] + Phosphate [cytosol] + Phosphatidylglycerol (ditetradec-7-enoyl, n-C14:1) [periplasm]
   Genes: WP_058352436.1 or WP_058353735.1

59. Phosphatidylglycerol transport via ABC system (n-C16:0, periplasm)
   ATP [cytosol] + H2O [cytosol] + Phosphatidylglycerol (dihexadecanoyl, n-C16:0) [cytosol] => ADP [cytosol] + H+ [cytosol] + Phosphate [cytosol] + Phosphatidylglycerol (dihexadecanoyl, n-C16:0) [periplasm]
   Genes: WP_058352436.1 or WP_058353735.1

60. Phosphatidylglycerol transport via ABC system (n-C16:1, periplasm)
   ATP [cytosol] + H2O [cytosol] + Phosphatidylglycerol (dihexadec-9-enoyl, n-C16:1) [cytosol] => ADP [cytosol] + H+ [cytosol] + Phosphate [cytosol] + Phosphatidylglycerol (dihexadec-9-enoyl, n-C16:1) [periplasm]
   Genes: WP_058352436.1 or WP_058353735.1

61. Phosphatidylglycerol transport via ABC system (n-C18:0, periplasm)
   ATP [cytosol] + H2O [cytosol] + Phosphatidylglycerol (dioctadecanoyl, n-C18:0) [cytosol] => ADP [cytosol] + H+ [cytosol] + Phosphate [cytosol] + Phosphatidylglycerol (dioctadecanoyl, n-C18:0) [periplasm]
   Genes: WP_058352436.1 or WP_058353735.1

62. Phosphatidylglycerol transport via ABC system (n-C18:1, periplasm)
   ATP [cytosol] + H2O [cytosol] + Phosphatidylglycerol (dioctadec-11-enoyl, n-C18:1) [cytosol] => ADP [cytosol] + H+ [cytosol] + Phosphate [cytosol] + Phosphatidylglycerol (dioctadec-11-enoyl, n-C18:1) [periplasm]
   Genes: WP_058352436.1 or WP_058353735.1

63. Phosphatidylglycerophosphate transport via ABC system (n-C12:0, periplasm)
   ATP [cytosol] + H2O [cytosol] + Phosphatidylglycerophosphate (didodecanoyl, n-C12:0) [cytosol] => ADP [cytosol] + H+ [cytosol] + Phosphate [cytosol] + Phosphatidylglycerophosphate (didodecanoyl, n-C12:0) [periplasm]
   Genes: WP_058352436.1 or WP_058353735.1

64. Phosphatidylglycerophosphate transport via ABC system (n-C14:0, periplasm)
   ATP [cytosol] + H2O [cytosol] + Phosphatidylglycerophosphate (ditetradecanoyl, n-C14:0) [cytosol] => ADP [cytosol] + H+ [cytosol] + Phosphate [cytosol] + Phosphatidylglycerophosphate (ditetradecanoyl, n-C14:0) [periplasm]
   Genes: WP_058352436.1 or WP_058353735.1

65. Phosphatidylglycerophosphate transport via ABC system (n-C14:1, periplasm)
   ATP [cytosol] + H2O [cytosol] + Phosphatidylglycerophosphate (ditetradec-7-enoyl, n-C14:1) [cytosol] => ADP [cytosol] + H+ [cytosol] + Phosphate [cytosol] + Phosphatidylglycerophosphate (ditetradec-7-enoyl, n-C14:1) [periplasm]
   Genes: WP_058352436.1 or WP_058353735.1

66. Phosphatidylglycerophosphate transport via ABC system (n-C16:0, periplasm)
   ATP [cytosol] + H2O [cytosol] + Phosphatidylglycerophosphate (dihexadecanoyl, n-C16:0) [cytosol] => ADP [cytosol] + H+ [cytosol] + Phosphate [cytosol] + Phosphatidylglycerophosphate (dihexadecanoyl, n-C16:0) [periplasm]
   Genes: WP_058352436.1 or WP_058353735.1

67. Phosphatidylglycerophosphate transport via ABC system (n-C16:1, periplasm)
   ATP [cytosol] + H2O [cytosol] + Phosphatidylglycerophosphate (dihexadec-9-enoyl, n-C16:1) [cytosol] => ADP [cytosol] + H+ [cytosol] + Phosphate [cytosol] + Phosphatidylglycerophosphate (dihexadec-9-enoyl, n-C16:1) [periplasm]
   Genes: WP_058352436.1 or WP_058353735.1

68. Phosphatidylglycerophosphate transport via ABC system (n-C18:0, periplasm)
   ATP [cytosol] + H2O [cytosol] + Phosphatidylglycerophosphate (dioctadecanoyl, n-C18:0) [cytosol] => ADP [cytosol] + H+ [cytosol] + Phosphate [cytosol] + Phosphatidylglycerophosphate (dioctadecanoyl, n-C18:0) [periplasm]
   Genes: WP_058352436.1 or WP_058353735.1

69. Phosphatidylglycerophosphate transport via ABC system (n-C18:1, periplasm)
   ATP [cytosol] + H2O [cytosol] + Phosphatidylglycerophosphate (dioctadec-11-enoyl, n-C18:1) [cytosol] => ADP [cytosol] + H+ [cytosol] + Phosphate [cytosol] + Phosphatidylglycerophosphate (dioctadec-11-enoyl, n-C18:1) [periplasm]
   Genes: WP_058352436.1 or WP_058353735.1

70. Inorganic diphosphatase (one proton translocation) (periplasm), EC 3.6.1.1
   H2O [cytosol] + Diphosphate [cytosol] => 2 Phosphate [cytosol] + H+ [periplasm]
   Genes: WP_058351957.1

71. Na+/Propionate symporter (periplasm)
   Sodium [periplasm] + Propionate (n-C3:0) [periplasm] => Sodium [cytosol] + Propionate (n-C3:0) [cytosol]
   Genes: WP_058353200.1

72. L-proline reversible transport via proton symport (periplasm)
   H+ [periplasm] + L-Proline [periplasm] <=> H+ [cytosol] + L-Proline [cytosol]

73. Na+/Proline-L symporter (periplasm)
   Sodium [periplasm] + L-Proline [periplasm] => Sodium [cytosol] + L-Proline [cytosol]
   Genes: WP_058353200.1

74. D-ribose transport via ABC system (periplasm), EC 3.6.3.17
   ATP [cytosol] + H2O [cytosol] + D-Ribose [periplasm] => ADP [cytosol] + H+ [cytosol] + Phosphate [cytosol] + D-Ribose [cytosol]
   Genes: WP_058353946.1

75. Salmochelin S4 transport via ABC system periplasm
   ATP [cytosol] + H2O [cytosol] + Salmochelin-S4 [cytosol] => ADP [cytosol] + H+ [cytosol] + Phosphate [cytosol] + Salmochelin-S4 [periplasm]
   Genes: WP_083504373.1

76. L-serine via sodium symport (periplasm)
   Sodium [periplasm] + L-Serine [periplasm] => Sodium [cytosol] + L-Serine [cytosol]
   Genes: WP_058353680.1

77. L-threonine transport via ABC system (periplasm)
   ATP [cytosol] + H2O [cytosol] + L-Threonine [periplasm] => ADP [cytosol] + H+ [cytosol] + Phosphate [cytosol] + L-Threonine [cytosol]
   Genes: WP_058351458.1 and WP_058351461.1 and WP_058352663.1 and WP_058352664.1 and WP_058352759.1

78. L-threonine reversible transport via proton symport (periplasm)
   H+ [periplasm] + L-Threonine [periplasm] <=> H+ [cytosol] + L-Threonine [cytosol]

79. L-threonine  via sodium symport (periplasm)
   Sodium [periplasm] + L-Threonine [periplasm] => Sodium [cytosol] + L-Threonine [cytosol]
   Genes: WP_058353680.1

80. Toluene transport in via proton symport
   H+ [periplasm] + Toluene [periplasm] => H+ [cytosol] + Toluene [cytosol]

81. Uridine transport in via proton symport (periplasm)
   H+ [periplasm] + Uridine [periplasm] <=> H+ [cytosol] + Uridine [cytosol]

82. L-valine transport via ABC system (periplasm)
   ATP [cytosol] + H2O [cytosol] + L-Valine [periplasm] => ADP [cytosol] + H+ [cytosol] + Phosphate [cytosol] + L-Valine [cytosol]
   Genes: WP_058351458.1 and WP_058351461.1 and WP_058352663.1 and WP_058352664.1 and WP_058352759.1

83. Xanthine transport in via proton symport (periplasm)
   H+ [periplasm] + Xanthine [periplasm] => H+ [cytosol] + Xanthine [cytosol]
   Genes: WP_058351651.1

84. Xanthine reversible transport (periplasm)
   Xanthine [periplasm] <=> Xanthine [cytosol]

85. Arginine/agmatine antiport (periplasm)
   Agmatine [cytosol] + L-Arginine [periplasm] <=> L-Arginine [cytosol] + Agmatine [periplasm]
   Genes: WP_058352433.1

86. L-arginine transport out via proton antiport (cytoplasm to periplasm)
   L-Arginine [cytosol] + H+ [periplasm] => H+ [cytosol] + L-Arginine [periplasm]

87. D-arabinose transport via proton symport (periplasm)
   H+ [periplasm] + D Arabinose [periplasm] => H+ [cytosol] + D Arabinose [cytosol]

88. D-arabinose transport via proton antiport (periplasm)
   H+ [periplasm] + D Arabinose [cytosol] => H+ [cytosol] + D Arabinose [periplasm]
   Genes: WP_058351772.1

89. Glutathione export via ABC system (cytoplasm to periplasm)
   ATP [cytosol] + Reduced glutathione [cytosol] + H2O [cytosol] => ADP [cytosol] + H+ [cytosol] + Phosphate [cytosol] + Reduced glutathione [periplasm]
   Genes: WP_058352153.1

90. Reduced glutathione via ABC system (periplasm)
   ATP [cytosol] + H2O [cytosol] + Reduced glutathione [periplasm] => ADP [cytosol] + Reduced glutathione [cytosol] + H+ [cytosol] + Phosphate [cytosol]